A KEGG organism pathway
Organism: Chryseobacterium sp. T16E-39 (Prokaryotes > Bacteria > Bacteroidota > Chryseobacterium)
Derived from the reference map by orthology, which does not show that the pathway is active here.

Reactions
  L-Glutamate => gamma-L-Glutamyl-L-cysteine. ATP + L-Glutamate + L-Cysteine <=> ADP + Orthophosphate + gamma-L-Glutamyl-L-cysteine (R00894, EC 6.3.2.2). Catalysed by glutamate---cysteine ligase / carboxylate-amine ligase: CEY12_05180.
  Glutathione => Glutathione disulfide. Hydrogen peroxide + 2 Glutathione <=> Glutathione disulfide + 2 H2O (R00274, EC 1.11.1.9). Catalysed by glutathione peroxidase: CEY12_04655.
  Glutathione => Cys-Gly + L-Glutamate. Glutathione + H2O <=> Cys-Gly + L-Glutamate (R00494, EC 3.4.19.13). Catalysed by gamma-glutamyltranspeptidase / glutathione hydrolase: ggt (CEY12_21950).
  Cys-Gly => Glycine + L-Cysteine. Cys-Gly + H2O <=> L-Cysteine + Glycine (R00899, EC 3.4.11.1, 3.4.11.2, 3.4.13.-). Catalysed by leucyl aminopeptidase: CEY12_05160; aminopeptidase N: CEY12_00970, CEY12_08770; dipeptidase D: CEY12_19050.
  Glutathione + L-Amino acid => (5-L-Glutamyl)-L-amino acid + Cys-Gly. Glutathione + L-Amino acid <=> Cys-Gly + (5-L-Glutamyl)-L-amino acid (R01262, EC 2.3.2.2). Catalysed by gamma-glutamyltranspeptidase / glutathione hydrolase: ggt.
  R-S-Glutathione => R-S-Cysteinylglycine + L-Glutamate. R-S-Glutathione + H2O <=> R-S-Cysteinylglycine + L-Glutamate (R03916, EC 2.3.2.2). Catalysed by gamma-glutamyltranspeptidase / glutathione hydrolase: ggt.
  R-S-Cysteinylglycine => S-Substituted L-cysteine + Glycine. R-S-Cysteinylglycine + H2O <=> S-Substituted L-cysteine + Glycine (R04951, EC 3.4.11.1, 3.4.11.2, 3.4.13.-). Catalysed by leucyl aminopeptidase: CEY12_05160; aminopeptidase N: CEY12_00970, CEY12_08770; dipeptidase D: CEY12_19050.
  NADP+ => NADPH. Isocitrate + NADP+ <=> 2-Oxoglutarate + CO2 + NADPH + H+ (R00267, EC 1.1.1.42). Catalysed by isocitrate dehydrogenase: CEY12_06690.
  NADP+ => NADPH. 6-Phospho-D-gluconate + NADP+ <=> D-Ribulose 5-phosphate + CO2 + NADPH + H+ (R01528, EC 1.1.1.44). Catalysed by 6-phosphogluconate dehydrogenase: CEY12_05880.
  NADP+ => NADPH. beta-D-Glucose 6-phosphate + NADP+ <=> D-Glucono-1,5-lactone 6-phosphate + NADPH + H+ (R02736, EC 1.1.1.363, 1.1.1.49). Catalysed by glucose-6-phosphate 1-dehydrogenase: zwf (CEY12_05875).

Name of this pathway: Glutathione metabolism - Chryseobacterium sp. T16E-39
KEGG pathway chry00480
Class: Metabolism > Metabolism of other amino acids
